One subsystem of 29391.22 (emmamglass/ProbioticsAndWomensHealth), a genome-scale metabolic model of Gemella morbillorum: 11 reactions and 9 genes.
The model file names no subsystems; reactions are grouped by the subsystem or pathway that their identifiers have in BiGG, VMH, KEGG or MetaCyc, so a group may be only a fragment of its pathway.
Identifiers like piv:NCTC13079_00754 are KEGG genes, often of other species, which seem to stand in for this genome's matching genes.

- 1-Hydroxy-2-methyl-2-butenyl 4-diphosphate + NADH + H+ → H2O + NAD + DMAPP in the cytosol. (E)-4-hydroxy-3-methylbut-2-en-1-yl diphosphate reductase (EC 1.17.1.2), encoded by piv:NCTC13079_00754 or sth:STH1670.
- Isopentenyldiphosphate ⇌ DMAPP in the cytosol. Isopentenylpyrophosphate Isomerase (EC 5.3.3.2), encoded by gmo:NCTC11323_00245.
- Isopentenyldiphosphate + DMAPP → PPi + H+ + Geranyldiphosphate in the cytosol. (2E,6E)-farnesyl diphosphate synthetase (EC 2.5.1.1), encoded by gmo:NCTC11323_00926.
- Geranyldiphosphate + Isopentenyldiphosphate → Farnesyldiphosphate + PPi + H+ in the cytosol. (2E,6E)-farnesyl diphosphate synthase (EC 2.5.1.10), encoded by gmo:NCTC11323_00926.
- Isopentenyldiphosphate + Farnesyldiphosphate → Geranylgeranyl diphosphate + PPi + H+ in the cytosol. Trans,Trans-Farnesyl-Diphosphate:Isopentenyl-Diphosphate Farnesyltranstransferase (EC 2.5.1.29), encoded by gmo:NCTC11323_00926.
- 4 Isopentenyldiphosphate + Farnesyldiphosphate → all-trans-Heptaprenyl diphosphate + 4 PPi + 4 H+ in the cytosol. Heppp Synthase (EC 2.5.1.30), encoded by gmo:NCTC11323_00344.
- NADPH + H+ + 1-Hydroxy-2-methyl-2-butenyl 4-diphosphate → H2O + NADP + Isopentenyldiphosphate in the cytosol. (E)-4-hydroxy-3-methylbut-2-en-1-yl diphosphate reductase (EC 1.17.1.2), encoded by piv:NCTC13079_00754 or sth:STH1670.
- trans,trans,cis-Geranylgeranyl diphosphate + 7 Isopentenyldiphosphate → 7 PPi + 7 H+ + Bactoprenyl diphosphate in the cytosol. Di-Trans,Poly-Cis-Decaprenyl-Diphosphate:Isopentenyl-Diphosphate (EC 2.5.1.31), encoded by gmo:NCTC11323_00549.
- Mevalonic acid + 2 NAD + CoA ⇌ HMG-CoA + 2 NADH + 2 H+ in the cytosol. Hydroxymethylglutaryl-Coa Reductase (EC 1.1.1.88), encoded by gmo:NCTC11323_00064.
- 5-phosphomevalonate + ATP + H+ ⇌ 5-diphosphomevalonate + ADP in the cytosol. Atp:(R)-5-Phosphomevalonate Phosphotransferase (EC 2.7.4.2), encoded by gmo:NCTC11323_00246.
- 5-diphosphomevalonate + ATP → Isopentenyldiphosphate + ADP + Phosphate + CO2 in the cytosol. Atp:(R)-5-Diphosphomevalonate Carboxy-Lyase (Adding Atp; Isopentenyl-Diphosphate-Forming) (EC 4.1.1.33), encoded by gmo:NCTC11323_00247.

Genes: gmo:NCTC11323_00245, gmo:NCTC11323_00926, piv:NCTC13079_00754, sth:STH1670, gmo:NCTC11323_00344, gmo:NCTC11323_00064, gmo:NCTC11323_00246, gmo:NCTC11323_00247, gmo:NCTC11323_00549

Subsystem: Terpenoid backbone biosynthesis